AGORA2 Salmonella enterica subsp enterica serovar Agona str 73 H 09: genome-scale metabolic model of Salmonella enterica subsp enterica serovar Agona str 73 H 09 (version 2.01)
AGORA2 reconstructs the metabolism of human-associated microbes: drafts from KBase/ModelSEED refined with the DEMETER pipeline (Heinken et al. 2023, PMID 36658342).

The model has 2350 reactions, 2132 metabolites and 1428 genes. Metabolites by compartment: cytosol 1716, extracellular space 208, periplasm 208.

Subsystems (reactions, genes):
- Transport, periplasmatic: 435, 0
- Exchange/demand reaction: 226, 110
- Glycerophospholipid metabolism: 206, 69
- Fatty acid synthesis: 131, 11
- Nucleotide interconversion: 84, 68
- Xenobiotics metabolism: 49, 42
- Arginine and proline metabolism: 44, 67
- Cell wall biosynthesis: 38, 40
- Glycolysis/gluconeogenesis: 37, 64
- Vitamin B12 metabolism: 36, 30
- Valine, leucine, and isoleucine metabolism: 35, 39
- Pyruvate metabolism: 33, 64
- Reactions with no subsystem: 32, 22
- Pentose phosphate pathway: 30, 54
- Lipopolysaccharide biosynthesis: 30, 32
- Methionine and cysteine metabolism: 29, 37
- Fructose and mannose metabolism: 29, 58
- Pentose and glucuronate interconversions: 28, 52
- Folate metabolism: 28, 29
- Starch and sucrose metabolism: 24, 27
- Ubiquinone and other terpenoid-quinone biosynthesis: 23, 17
- Citric acid cycle: 23, 38
- Pyrimidine synthesis: 23, 21
- Lysine metabolism: 21, 23
- Fatty acid oxidation: 21, 19
- Flavonoid, isoflavonoid, and polyphenol metabolism: 21, 20
- Tyrosine metabolism: 20, 30
- Aminosugar metabolism: 20, 29
- Glycine, serine, alanine, and threonine metabolism: 20, 35
- NAD metabolism: 20, 30
- Biotin metabolism: 19, 13
- Histidine metabolism: 19, 27
- Terpenoid backbone biosynthesis: 19, 18
- Phenylalanine metabolism: 19, 30
- Peptide metabolism: 18, 9
- Inositol phosphate metabolism: 17, 21
- Purine catabolism: 17, 23
- Miscellaneous: 17, 28
- Propanoate metabolism: 16, 35
- Pyrimidine catabolism: 16, 21
- Tryptophan metabolism: 16, 26
- Vitamin B6 metabolism: 15, 23
- Vitamin B2 metabolism: 15, 18
- Thiamine metabolism: 15, 23
- CoA synthesis: 13, 12
- Glyoxylate and dicarboxylate metabolism: 13, 37
- Glutathione metabolism: 13, 24
- Purine synthesis: 13, 13
- Glutamate metabolism: 12, 18
- Sulfur metabolism: 12, 20
- Alanine and aspartate metabolism: 12, 19
- Drug metabolism: 11, 2
- Sphingolipid metabolism: 10, 7
- Galactose metabolism: 10, 21
- Ascorbate and aldarate metabolism: 9, 16
- Butanoate metabolism: 9, 10
- Aminobenzoate degradation: 9, 11
- Heme synthesis: 9, 11
- Beta-alanine metabolism: 8, 18
- Urea cycle: 8, 20
- N-glycan degradation: 7, 8
- Others: 7, 10
- Plant polysaccharide degradation: 6, 4
- Nucleotide sugar metabolism: 6, 14
- Unassigned: 6, 14
- Methane metabolism: 5, 6
- Cholesterol metabolism: 5, 6
- O-glycan degradation: 5, 4
- Nucleotide salvage pathway: 4, 6
- Phenylpropanoid biosynthesis: 4, 2
- Steroid metabolism: 4, 6
- Squalene and cholesterol synthesis: 4, 7
- Geraniol degradation: 4, 9
- Nitrogen metabolism: 4, 4
- Vitamin A metabolism: 4, 8
- Zeatin biosynthesis: 3, 3
- Fluorobenzoate degradation: 3, 1
- Tetrahydrobiopterin metabolism: 3, 2
- Primary amine metabolism: 3, 3
- Bile acid metabolism: 3, 2
- Fatty acid biosynthesis: 3, 2
- Taurine and hypotaurine metabolism: 3, 7
- Selenoamino acid metabolism: 3, 4
- ROS detoxification: 3, 9
- Chlorocyclohexane and chlorobenzene degradation: 2, 1
- Toluene degradation: 2, 3
- Atrazine degradation: 2, 2
- Benzoate degradation: 2, 3
- Oxidative phosphorylation: 2, 4
- Biosynthesis of siderophore group nonribosomal peptides: 2, 3
- Nicotine degradation: 2, 3
- tRNA Charging: 2, 3
- Xylene degradation: 2, 2
- Histone phosphorylation: 2, 5
- Limonene and pinene degradation: 2, 3
- Naphthalene degradation: 2, 2
- CoA catabolism: 2, 3
- Carbon fixation pathways in prokaryotes: 1, 4
- alpha-Linolenic acid metabolism: 1, 1
- Glycine, serine and threonine metabolism: 1, 1
- Phosphonate and phosphinate metabolism: 1, 1
- Transport, extracellular: 1, 0
- C5-branched dibasic acid metabolism: 1, 2
- Inorganic ion metabolism: 1, 1
- Arachidonic acid metabolism: 1, 2
- D-Arginine and D-ornithine metabolism: 1, 2
- Oxalate metabolism: 1, 2
- Cyanoamino acid metabolism: 1, 3
- Aminophosphonate metabolism: 1, 2
- Lipoate metabolism: 1, 2
- Phosphatidylinositol phosphate metabolism: 1, 1
- Carbon fixation in photosynthetic organisms: 1, 1
- Isoquinoline alkaloid biosynthesis: 1, 1
- Bile acid synthesis: 1, 5